Reactions with no subsystem in an organism or community that the file does not name (part 12 of 14)
Subsystem of gmx (ericamanga/SoybeanSeedModel), a genome-scale metabolic model of an organism or community that the file does not name. It holds 2664 reactions and 6118 genes.

reaction | equation | compartment | EC | gene rule | PMID
RXN-8510 | NADPH + oxygen + abieta-7,13-diene-18-al → NADP+ + H2O + abieta-7,13-diene-18-oate | cytosol | - | GLYMA.09G160900 or GLYMA.16G210300 or GLYMA.01G047300 or GLYMA.01G122300 | -
RXN-12884 | H+ + NADPH + oxygen + ent-cassa-12,15-diene → NADP+ + H2O + ent-11beta;-hydroxycassa-12,15-diene | cytosol | - | - | -
RXN-12893 | 3 H+ + hydrogen carbonate + cyanate → 2 CO2 + ammonium | cytosol | - | GLYMA.10G005200 | -
RXN-12894 | H+ + H2O + (Z)-3-ureidoacrylate peracid → CO2 + ammonium + (Z)-3-peroxyaminoacrylate | cytosol | - | GLYMA.07G018600 or GLYMA.08G203800 | -
RXN-12895 | H+ + H2O + (Z)-2-methylureidoacrylate peracid → CO2 + ammonium + (Z)-2-methyl-peroxyaminoacrylate | cytosol | - | GLYMA.07G018600 or GLYMA.08G203800 | -
peroxyureidoacrylate/ureidoacrylate amidohydrolase | H2O + (Z)-2-methylureidoacrylate peracid → H+ + carbamate + (Z)-2-methyl-peroxyaminoacrylate | cytosol | - | GLYMA.07G018600 or GLYMA.08G203800 | -
RXN-12898 | NADP+ + (S)-benzoin → H+ + NADPH + benzil | cytosol | - | GLYMA.15G135500 or GLYMA.09G029700 | -
dTDP-4-oxo-2,6-dideoxy-D-glucose 4-ketoreductase (dTDP-D-oliose producing) | NADP+ + dTDP-D-oliose → H+ + NADPH + dTDP-4-oxo-2,6-dideoxy-alpha;-D-glucose | cytosol | - | GLYMA.18G042600 | -
dTDP-3,4-diketo-2,6-dideoxy-D-glucose 3-ketoreductase | NADP+ + dTDP-4-oxo-2,6-dideoxy-alpha;-D-glucose → 2 H+ + NADPH + dTDP-(2R,6S)-6-hydroxy-2-methyl-3-oxo-3,6-dihydro-2H-pyran-4-olate | cytosol | - | GLYMA.11G214100 or GLYMA.20G172400 | -
RXN-12943 | H+ + dTDP-(2R,6S)-6-hydroxy-2-methyl-3-oxo-3,6-dihydro-2H-pyran-4-olate → dTDP-3,4-didehydro-2,6-dideoxy-alpha;-D-glucose | cytosol | - | - | -
RXN-15234 | dTDP-3,4-didehydro-2,6-dideoxy-alpha;-D-glucose → H+ + dTDP + maltol | cytosol | - | - | -
DTDPKIN-RXN | ATP + dTDP ⇌ ADP + TTP | cytosol | - | GLYMA.07G115900 or GLYMA.03G109500 | -
RXN-14200 | 2 H2O + TTP → 2 H+ + 2 phosphate + dTMP | cytosol | - | - | -
DTMPKI-RXN | ATP + dTMP ⇌ ADP + dTDP | cytosol | - | GLYMA.13G277200 | -
RXN-14213 | H2O + dTDP → H+ + phosphate + dTMP | cytosol | - | - | -
RXN0-5107 | H2O + TTP → H+ + diphosphate + dTMP | cytosol | - | - | -
THYMIDINE-TRIPHOSPHATASE-RXN | H2O + TTP → H+ + phosphate + dTDP | cytosol | - | - | -
dTDP-3,4-diketo-2,6-dideoxy-D-glucose 3-ketoreductase | NAD + dTDP-4-oxo-2,6-dideoxy-alpha;-D-glucose → 2 H+ + NADH + dTDP-(2R,6S)-6-hydroxy-2-methyl-3-oxo-3,6-dihydro-2H-pyran-4-olate | cytosol | - | GLYMA.11G214100 or GLYMA.20G172400 | -
dTDP-(2R,6S)-6-hydroxy-2-methyl-3-oxo-3,6-dihydro-2H-pyran-4-olate 3-ketoreductase (dTDP-4-dehydro-2,6-dideoxy-alpha;-D-allose-forming) | NADP+ + dTDP-4-dehydro-2,6-dideoxy-alpha;-D-allose → 2 H+ + NADPH + dTDP-(2R,6S)-6-hydroxy-2-methyl-3-oxo-3,6-dihydro-2H-pyran-4-olate | cytosol | - | GLYMA.05G165200 or GLYMA.08G122600 or GLYMA.02G005200 | -
dTDP-(2R,6S)-6-hydroxy-2-methyl-3-oxo-3,6-dihydro-2H-pyran-4-olate 3-ketoreductase (dTDP-4-dehydro-2,6-dideoxy-alpha;-D-allose-forming) | NAD + dTDP-4-dehydro-2,6-dideoxy-alpha;-D-allose → 2 H+ + NADH + dTDP-(2R,6S)-6-hydroxy-2-methyl-3-oxo-3,6-dihydro-2H-pyran-4-olate | cytosol | - | GLYMA.05G165200 or GLYMA.08G122600 or GLYMA.02G005200 | -
RXN-13008 | NADP+ + 3R-hydroxy-docosapentaenoyl [acp] → H+ + NADPH + a 3-oxo-docosapentaenoyl [acp] | cytosol | - | - | -
2-oxoglutaramate amidase | H2O + 2-oxoglutaramate → 2-oxoglutarate + ammonium | cytosol | - | - | -
RXN-13077 | H+ + H2O + N-methylmyosmine → pseudooxynicotine | cytosol | - | - | -
RXN-13142 | (R)-NADPHX ⇌ (S)-NADPHX | cytosol | - | GLYMA.04G093600 or GLYMA.06G095500 | -
RXN-13139 | ATP + (S)-NADPHX → H+ + NADPH + phosphate + ADP | cytosol | - | GLYMA.17G016200 or GLYMA.07G257800 | -
2,2'-dihydroxybiphenyl-3-monooxygenase | H+ + NADH + oxygen + 2,2'-dihydroxybiphenyl → NAD + H2O + 2,2',3-trihydroxybiphenyl | cytosol | - | GLYMA.11G248400 or GLYMA.18G008800 | -
trihydroybiphenyl 3'-monooxygenase | H+ + NADH + oxygen + 2,2',3-trihydroxybiphenyl → NAD + H2O + 2,2',3,3'-tetrahydroxybiphenyl | cytosol | - | GLYMA.11G248400 or GLYMA.18G008800 | -
2-propylphenol-3-monooxygenase | H+ + NADH + oxygen + 2-propylphenol → NAD + H2O + 3-propylcatechol | cytosol | - | GLYMA.11G248400 or GLYMA.18G008800 | -
2-isopropylphenol-3-monooxygenase | H+ + NADH + oxygen + 2-isopropylphenol → NAD + H2O + 3-isopropylcatechol | cytosol | - | GLYMA.11G248400 or GLYMA.18G008800 | -
RXN-13158 | NAD + (2R,3S)-3-isopropylmalate → NADH + CO2 + 4-methyl-2-oxopentanoate | cytosol | - | GLYMA.15G005400 or GLYMA.13G367900 or GLYMA.11G079000 | -
RXN-13163 | (2R,3S)-3-isopropylmalate ⇌ (2S)-2-isopropylmalate | cytosol | - | GLYMA.07G032200 or GLYMA.08G210500 or GLYMA.12G176600 or GLYMA.14G217300 or GLYMA.17G256100 or GLYMA.20G199600 or GLYMA.16G057900 | -
RXN-13188 | 2 H+ + 3 NADPH + 3 oxygen + 4,4-dimethyl-5alpha;-cholest-7-en-3beta;-ol → 3 NADP+ + 3beta-hydroxy-4beta-methyl-5alpha-cholest-7-ene-4alpha-carboxylate + 4 H2O | cytosol | - | GLYMA.02G030900 or GLYMA.01G035200 or GLYMA.01G035100 or GLYMA.09G269200 or GLYMA.05G053300 or GLYMA.05G069500 or GLYMA.17G135800 | -
RXN-13188 | 2 H+ + 3 NADH + 3 oxygen + 4,4-dimethyl-5alpha;-cholest-7-en-3beta;-ol → 3 NAD + 3beta-hydroxy-4beta-methyl-5alpha-cholest-7-ene-4alpha-carboxylate + 4 H2O | cytosol | - | GLYMA.02G030900 or GLYMA.01G035200 or GLYMA.01G035100 or GLYMA.09G269200 or GLYMA.05G053300 or GLYMA.05G069500 or GLYMA.17G135800 | -
RXN-13191 | 2 H+ + 3 NADPH + 3 oxygen + magnesium-protoporphyrin IX 13-monomethyl ester → 3 NADP+ + 5 H2O + 2,4-divinyl protochlorophyllide a | cytosol | - | GLYMA.18G049400 or GLYMA.11G201500 or GLYMA.19G123800 or GLYMA.03G119500 | -
RXN-13197 | 2 ATP + D-myo-inositol (1,4,5)-trisphosphate → 2 H+ + 2 ADP + D-myo-inositol 1,3,4,5,6-pentakisphosphate | cytosol | - | GLYMA.12G240900 | -
propanol dehydrogenase | NAD + n-propanol → H+ + NADH + propanal | cytosol | - | - | -
carbamoyl-phosphate synthase | 2 ATP + ammonium + hydrogen carbonate → 2 H+ + phosphate + 2 ADP + carbamoyl-phosphate | cytosol | - | GLYMA.13G328600 or GLYMA.15G045100 or GLYMA.16G089200 or GLYMA.20G057200 or GLYMA.04G171000 or GLYMA.05G188500 or GLYMA.06G150000 or GLYMA.04G216000 or GLYMA.20G148800 | -
RXN-1321 | oxygen + Alpha-linolenate → 13(S)-HPOTE | cytosol | - | GLYMA.08G189100 or GLYMA.13G075900 or GLYMA.20G053700 or GLYMA.07G034800 or GLYMA.13G030300 or GLYMA.13G347600 or GLYMA.20G054100 or GLYMA.07G039900 or GLYMA.19G263300 or GLYMA.20G054000 or GLYMA.11G130200 or GLYMA.16G008700 or GLYMA.07G034900 or GLYMA.12G054700 or GLYMA.13G239000 or GLYMA.15G074300 or GLYMA.08G102900 or GLYMA.07G196800 or GLYMA.11G197500 or GLYMA.U039300 or GLYMA.03G264300 or GLYMA.11G130300 | -
RXN-1345 | 13(S)-HPOTE → (9Z)-12-oxo-dodec-9-enoate + cis-3-hexenal | cytosol | - | GLYMA.12G191400 | -
RXN-1349 | (9Z)-12-oxo-dodec-9-enoate → traumatin | cytosol | - | - | -
RXN-12300 | H+ + NADPH + cis-3-hexenal → NADP+ + (3Z)-hex-3-en-ol | cytosol | - | GLYMA.03G241400 or GLYMA.10G155300 or GLYMA.20G233000 or GLYMA.16G042000 or GLYMA.07G258200 or GLYMA.19G238900 or GLYMA.03G238800 or GLYMA.03G238900 | -
RXN-1346 | cis-3-hexenal ⇌ trans-2-hexenal | cytosol | - | - | -
RXN-12299 | H+ + NADPH + trans-2-hexenal → NADP+ + trans-2-hexenol | cytosol | - | GLYMA.03G241400 or GLYMA.01G102900 or GLYMA.10G155300 or GLYMA.20G233000 or GLYMA.19G238900 or GLYMA.03G238800 | -
RXN-1347 | H+ + NADH + cis-3-hexenal → NAD + (3Z)-hex-3-en-ol | cytosol | - | - | -
RXN1F-19 | 13(S)-HPOTE → H2O + 12,13(S)-epoxylinolenate | cytosol | - | GLYMA.14G078600 or GLYMA.17G246500 or GLYMA.04G035000 or GLYMA.09G114800 | -
ALLENE-OXIDE-CYCLASE-RXN | 12,13(S)-epoxylinolenate ⇌ 12-oxo-cis-10,15-phytodienoate | cytosol | - | GLYMA.02G099200 or GLYMA.01G086900 or GLYMA.08G256600 or GLYMA.18G280900 or GLYMA.13G047300 or GLYMA.19G044900 | -
12-OXOPHYTODIENOATE-REDUCTASE-RXN | H+ + NADPH + 12-oxo-cis-10,15-phytodienoate → NADP+ + 3-oxo-2-(cis-2'-pentenyl)-cyclopentane-1-octanoate | cytosol | - | GLYMA.06G017000 or GLYMA.17G261900 or GLYMA.13G109800 or GLYMA.11G007600 or GLYMA.13G109700 or GLYMA.17G209900 or GLYMA.14G223600 or GLYMA.13G186200 or GLYMA.17G049900 or GLYMA.04G184800 or GLYMA.06G016900 or GLYMA.01G235600 or GLYMA.15G223900 or GLYMA.19G057500 or GLYMA.17G050000 | -
RXN-10695 | coenzyme A + 3-oxo-2-(cis-2'-pentenyl)-cyclopentane-1-octanoate + ATP → diphosphate + AMP + OPC8-CoA | cytosol | - | GLYMA.05G075200 or GLYMA.09G087100 or GLYMA.10G197800 or GLYMA.05G075100 or GLYMA.11G194500 or GLYMA.12G079600 or GLYMA.09G211100 or GLYMA.20G192100 or GLYMA.06G171900 or GLYMA.04G156600 or GLYMA.01G010000 or GLYMA.14G223200 or GLYMA.20G192000 or GLYMA.10G197900 or GLYMA.19G076100 or GLYMA.19G075800 or GLYMA.04G194200 | -
RXN-10696 | oxygen + OPC8-CoA → hydrogen peroxide + OPC8-trans-2-enoyl-CoA | cytosol | - | GLYMA.17G144000 or GLYMA.11G035200 or GLYMA.05G062200 or GLYMA.14G125300 or GLYMA.01G207500 | -
RXN-10697 | H2O + OPC8-trans-2-enoyl-CoA → OPC8-3-hydroxyacyl-CoA | cytosol | - | GLYMA.09G191700 or GLYMA.07G085200 | -
RXN-10698 | NAD + OPC8-3-hydroxyacyl-CoA → H+ + NADH + OPC8-3-ketoacyl-CoA | cytosol | - | GLYMA.09G191700 or GLYMA.07G085200 | -
RXN-10699 | coenzyme A + OPC8-3-ketoacyl-CoA → acetyl-CoA + OPC6-CoA | cytosol | - | GLYMA.20G077000 or GLYMA.10G124700 | -
RXN-10706 | oxygen + OPC6-CoA → hydrogen peroxide + OPC6-trans-2-enoyl-CoA | cytosol | - | GLYMA.17G144000 or GLYMA.11G035200 or GLYMA.05G062200 or GLYMA.14G125300 or GLYMA.01G207500 | -
RXN-10704 | H2O + OPC6-trans-2-enoyl-CoA → OPC6-3-hydroxyacyl-CoA | cytosol | - | GLYMA.09G191700 or GLYMA.07G085200 | -
RXN-10702 | NAD + OPC6-3-hydroxyacyl-CoA → H+ + NADH + OPC6-3-ketoacyl-CoA | cytosol | - | GLYMA.09G191700 or GLYMA.07G085200 | -
RXN-10700 | coenzyme A + OPC6-3-ketoacyl-CoA → acetyl-CoA + OPC4-CoA | cytosol | - | GLYMA.20G077000 or GLYMA.10G124700 | -
RXN-10707 | oxygen + OPC4-CoA → hydrogen peroxide + OPC4-trans-2-enoyl-CoA | cytosol | - | GLYMA.17G144000 or GLYMA.11G035200 or GLYMA.05G062200 or GLYMA.14G125300 or GLYMA.01G207500 | -
RXN-10705 | H2O + OPC4-trans-2-enoyl-CoA → OPC4-3-hydroxyacyl-CoA | cytosol | - | GLYMA.09G191700 or GLYMA.07G085200 | -
RXN-10703 | NAD + OPC4-3-hydroxyacyl-CoA → H+ + NADH + OPC4-3-ketoacyl-CoA | cytosol | - | GLYMA.09G191700 or GLYMA.07G085200 | -
RXN-10701 | coenzyme A + OPC4-3-ketoacyl-CoA → acetyl-CoA + jasmonoyl-CoA | cytosol | - | GLYMA.20G077000 or GLYMA.10G124700 | -
RXN-10708 | H2O + jasmonoyl-CoA → H+ + coenzyme A + (+)-7-iso-jasmonate | cytosol | - | - | -
RXN-745 | (+)-7-iso-jasmonate → (-)-jasmonate | cytosol | - | - | -
RXN-10435 | L-Isoleucine + ATP + (-)-jasmonate → H+ + diphosphate + AMP + (-)-jasmonoyl-L-isoleucine | cytosol | - | GLYMA.06G115100 or GLYMA.04G247600 or GLYMA.08G197300 or GLYMA.08G196900 or GLYMA.18G132000 or GLYMA.08G292000 or GLYMA.15G022300 or GLYMA.08G196800 or GLYMA.07G013100 or GLYMA.08G197200 or GLYMA.08G197100 or GLYMA.13G352400 or GLYMA.07G013300 or GLYMA.08G197000 or GLYMA.07G013200 | -
RXN-10454 | (-)-jasmonoyl-L-isoleucine → (+)-7-iso-jasmonoyl-L-isoleucine | cytosol | - | - | -
RXN-12421 | H+ + NADPH + oxygen + (+)-7-iso-jasmonoyl-L-isoleucine → NADP+ + H2O + (3R, 7S)-12-hydroxy-jasmonoyl-L-isoleucine | cytosol | - | GLYMA.19G162100 or GLYMA.03G122300 or GLYMA.19G090800 or GLYMA.03G160300 or GLYMA.01G112400 or GLYMA.13G120500 or GLYMA.03G160100 or GLYMA.03G077600 or GLYMA.16G057100 or GLYMA.03G077800 or GLYMA.03G160200 | -
RXN1F-28 | S-adenosyl-L-methionine + (-)-jasmonate → S-adenosyl-L-homocysteine + methyl jasmonate | cytosol | - | GLYMA.17G252700 or GLYMA.14G072300 | -
15-tetracosenoate-mdash;CoA ligase | coenzyme A + ATP + (15Z)-tetracosenoate → diphosphate + AMP + (Z)-15-tetracosenoyl-CoA | cytosol | - | - | -
RXN-13323 | 2 2-cis,6-trans,10-trans-geranylgeranyl diphosphate → 2 diphosphate + 15-cis-phytoene | cytosol | - | GLYMA.18G000600 or GLYMA.02G283400 or GLYMA.11G256400 or GLYMA.14G209700 or GLYMA.02G240200 or GLYMA.08G306200 or GLYMA.18G111900 or GLYMA.18G121500 or GLYMA.14G031200 | -
RXN-13371 | H2O + 2-oxo-3-(5-oxofuran-2-ylidene)propanoate → H+ + maleylpyruvate | cytosol | - | GLYMA.06G307800 or GLYMA.12G192200 | -
RXN-13397 | 2 H+ + 2 NADPH + 2 oxygen + (-)-vetispiradiene → 2 NADP+ + 3 H2O + solavetivone | cytosol | - | GLYMA.10G114600 or GLYMA.17G125200 or GLYMA.10G115900 or GLYMA.11G062600 or GLYMA.11G062500 or GLYMA.01G179400 or GLYMA.02G298600 or GLYMA.14G015100 or GLYMA.10G114700 or GLYMA.01G179700 or GLYMA.15G050300 or GLYMA.02G156000 or GLYMA.10G115400 or GLYMA.01G179500 or GLYMA.01G179600 or GLYMA.07G267000 or GLYMA.08G109900 or GLYMA.10G116000 or GLYMA.20G006700 or GLYMA.04G189700 or GLYMA.11G062800 or GLYMA.02G156100 or GLYMA.10G116200 or GLYMA.10G115200 or GLYMA.02G298700 or GLYMA.07G267100 or GLYMA.01G217000 or GLYMA.11G062700 or GLYMA.08G182100 or GLYMA.17G007200 or GLYMA.02G235300 or GLYMA.10G115500 or GLYMA.10G115300 or GLYMA.02G298800 or GLYMA.10G115700 | -
beta;-amyrin 30-monooxygenase | NADP+ + H2O + 30-hydroxy-beta;-amyrin → H+ + NADPH + oxygen + beta;-amyrin | cytosol | - | GLYMA.13G261700 or GLYMA.15G243300 or GLYMA.15G244300 or GLYMA.13G262000 or GLYMA.15G245100 or GLYMA.06G227400 or GLYMA.08G238100 or GLYMA.06G227300 or GLYMA.06G238500 or GLYMA.13G277100 or GLYMA.13G262100 or GLYMA.15G245300 or GLYMA.15G244200 or GLYMA.09G102200 | -
alpha;-amyrin 28-monooxygenase | H+ + NADPH + oxygen + alpha;-amyrin → NADP+ + H2O + uvaol | cytosol | - | GLYMA.05G170400 or GLYMA.05G166900 or GLYMA.08G026900 or GLYMA.08G243600 or GLYMA.05G220500 or GLYMA.08G128600 | -
uvaol dehydrogenase | H+ + NADPH + oxygen + uvaol → NADP+ + 2 H2O + ursolic aldehyde | cytosol | - | GLYMA.05G170400 or GLYMA.05G166900 or GLYMA.08G026900 or GLYMA.08G243600 or GLYMA.05G220500 or GLYMA.08G128600 | -
ursolic aldehyde 28-monooxygenase | H+ + NADPH + oxygen + ursolic aldehyde → NADP+ + H2O + ursolate | cytosol | - | GLYMA.05G170400 or GLYMA.05G166900 or GLYMA.08G026900 or GLYMA.08G243600 or GLYMA.05G220500 or GLYMA.08G128600 | -
RXN-13587 | NADP+ + ecgonine methyl ester ⇌ 2 H+ + NADPH + methyl ecgonone | cytosol | - | GLYMA.16G219500 or GLYMA.09G169700 or GLYMA.16G219600 or GLYMA.09G170000 or GLYMA.16G219400 or GLYMA.09G169900 or GLYMA.07G167700 | -
trans-delta;2-decenoyl-CoA hydratase | H2O + trans-delta;2-decenoyl-CoA → (S)-3-hydroxydecanoyl-CoA | cytosol | - | - | -
(S)-3-hydroxydecanoyl-CoA dehydrogenase | NAD + (S)-3-hydroxydecanoyl-CoA → H+ + NADH + 3-oxodecanoyl-CoA | cytosol | - | - | -
spinosyn tricyclic macrolactone synthase | 11-dehydro-15-oxo spinosyn macrolactone ⇌ spinosyn tricyclic macrolactone | cytosol | - | GLYMA.04G170300 or GLYMA.06G193300 | -
4-hydroxy-L-isoleucine dehydrogenase | NAD + (2S,3R,4S)-4-hydroxy-L-isoleucine → H+ + NADH + (2S,3R)-2-amino-3-methyl-4-ketopentanoate | cytosol | - | GLYMA.01G147100 | -
RXN-13675 | H2O + 4-hydroxy-2-nonenal-glutathione conjugate → L-glutamate + 4-hydroxy-2-nonenal-[Cys-Gly] conjugate | cytosol | - | - | -
24,25-dihydrolanosterol 14-demethylase | 2 H+ + 3 NADPH + 3 oxygen + 24,25-dihydrolanosterol → 3 NADP+ + 4 H2O + Formate + 4,4-dimethyl-5-alpha;-cholesta-8,14-dien-3-beta;-ol | cytosol | - | - | -
RXN-13721 | H2O + 3-hydroxy-isobutanoyl-CoA → H+ + coenzyme A + 3-hydroxy-isobutyrate | cytosol | - | GLYMA.16G209300 or GLYMA.08G040000 or GLYMA.05G232600 or GLYMA.03G117300 or GLYMA.18G109900 or GLYMA.08G307800 or GLYMA.14G102600 or GLYMA.17G222800 or GLYMA.16G080900 | -
4-hydroxy-tetrahydrodipicolinate reductase | H+ + NADPH + (2S,4S)-4-hydroxy-2,3,4,5-tetrahydrodipicolinate → NADP+ + H2O + (S)-2,3,4,5-tetrahydrodipicolinate | cytosol | - | GLYMA.20G155600 or GLYMA.08G268200 or GLYMA.10G238800 or GLYMA.07G060300 or GLYMA.16G028900 | -
RXN-4821 | H+ + H2O + (S)-2,3,4,5-tetrahydrodipicolinate ⇌ L-alpha;-amino-epsilon;-keto-pimelate | cytosol | - | - | -
RXN-14026 | H2O + CMP → phosphate + cytidine | cytosol | - | GLYMA.10G195000 | -
CYTIDEAM2-RXN | H+ + H2O + cytidine → ammonium + uridine | cytosol | - | GLYMA.07G129300 or GLYMA.08G029000 or GLYMA.04G154700 or GLYMA.05G222300 | -
CYTIDINEKIN-RXN | GTP + cytidine → H+ + GDP + CMP | cytosol | - | - | -
CYTIKIN-RXN | ATP + cytidine → H+ + ADP + CMP | cytosol | - | - | -
RXN-14047 | citrate → D-threo-isocitrate | cytosol | - | GLYMA.03G135100 or GLYMA.20G036700 or GLYMA.19G065100 or GLYMA.01G216100 or GLYMA.11G080600 or GLYMA.12G098900 or GLYMA.06G305700 or GLYMA.12G193800 or GLYMA.13G308700 or GLYMA.01G162800 or GLYMA.14G105300 or GLYMA.12G171900 or GLYMA.11G165500 or GLYMA.01G053900 | -
RXN-14073 | H2O + glycerophosphoglycerol → H+ + sn-glycerol 3-phosphate + Glycerol | cytosol | - | - | -
pinocembrin 2-hydroxylase | H+ + NADPH + oxygen + (2S)-pinocembrin → NADP+ + H2O + 2,5,7-trihydroxyflavanone | cytosol | - | - | -
2-hydroxypinocembrin tautomerase | H+ + 2,5,7-trihydroxyflavanone ⇌ 2,5,7-trihydroxyflavanone dibenzoylmethane tautomer | cytosol | - | - | -
beta;-L-arabinofuranosidase | H2O + beta;-L-arabinofuranosyl-(1rarr;2)-beta;-L-arabinofuranose → 2 beta;-L-arabinofuranose | cytosol | - | GLYMA.15G033000 or GLYMA.11G131600 | -
RXN-14093 | ATP + 2'-deoxycytidine → H+ + ADP + dCMP | cytosol | - | - | -
RXN-14140 | H2O + GTP → H+ + diphosphate + GMP | cytosol | - | - | -
RXN-14166 | (E)-2,4-dihydroxycinnamate ⇌ (Z)-2,4-dihydroxycinnamate | cytosol | - | - | -
hexanoyl-CoA synthetase | coenzyme A + ATP + hexanoate → diphosphate + AMP + hexanoyl-CoA | cytosol | - | - | -
RXN-14188 | H2O + 5-hydroxy-CTP → H+ + diphosphate + 5-hydroxy-CMP | cytosol | - | - | -
RXN-14201 | 2 H2O + GTP → 2 H+ + 2 phosphate + GMP | cytosol | - | - | -
RXN-14228 | ATP + dIDP → ADP + dITP | cytosol | - | - | -
RXN0-1602 | H2O + dITP → H+ + diphosphate + dIMP | cytosol | - | - | -
baicalein peroxidase | hydrogen peroxide + baicalein → 2 H2O + 6,7-dehydrobaicalein | cytosol | - | GLYMA.06G137900 or GLYMA.02G008900 or GLYMA.09G284700 or GLYMA.12G211900 or GLYMA.10G009600 or GLYMA.10G009400 or GLYMA.18G021800 or GLYMA.20G001400 | -
(S)-3-hydroxyoctanoyl-CoA dehydrogenase | NAD + (S)-3-hydroxyoctanoyl-CoA → H+ + NADH + 3-oxooctanoyl-CoA | cytosol | - | - | -
RXN-14396 | hydroxymethylbilane → H2O + uroporphyrinogen-I | cytosol | - | - | -
delphinidin 3-(6"-malonyl)glucoside-3',5'-diglucoside-6"'-p-coumaroyltransferase | 1-O-(4-coumaroyl)-beta;-D-glucose + ternatin C5 → beta;-D-glucose + ternatin C3 | cytosol | - | GLYMA.06G181700 or GLYMA.03G070300 or GLYMA.15G090300 or GLYMA.13G221900 or GLYMA.06G047400 or GLYMA.05G085800 | -
RXN-14505 | H2O + L-threonine 3-O-phosphate → phosphate + L-Threonine | cytosol | - | GLYMA.13G060200 or GLYMA.19G026600 | -
RXN-15122 | L-Threonine → H+ + H2O + (2Z)-2-aminobut-2-enoate | cytosol | - | - | -
low-specificity L-threonine aldolase | L-Threonine → Acetaldehyde + Glycine | cytosol | - | GLYMA.03G250800 or GLYMA.20G223200 or GLYMA.10G166000 | -
RXN-14536 | NADP+ + (S)-2-chloropropanoate → H+ + NADPH + 2-chloroacrylate | cytosol | - | GLYMA.13G245400 | -
RXN-1461 | H2O + sucrose → beta;-D-fructofuranose + alpha;-D-glucose | vacuole | - | GLYMA.08G143500 or GLYMA.05G185500 or GLYMA.20G095200 or GLYMA.03G230400 or GLYMA.07G236000 or GLYMA.10G145600 or GLYMA.19G227300 or GLYMA.17G037400 or GLYMA.09G088100 or GLYMA.04G005700 | -
RXN-14754 | H+ + NADPH + oxygen + (S)-sakuranetin → NADP+ + H2O + carthamidin-7-methyl ether | cytosol | - | GLYMA.13G068800 or GLYMA.19G014800 or GLYMA.04G035400 or GLYMA.04G035500 or GLYMA.13G285300 or GLYMA.19G014600 or GLYMA.19G014700 or GLYMA.19G015300 or GLYMA.19G015200 or GLYMA.06G035200 or GLYMA.06G035300 or GLYMA.13G068500 or GLYMA.06G035400 or GLYMA.19G015000 or GLYMA.01G135200 or GLYMA.15G203500 or GLYMA.02G078800 or GLYMA.04G035300 | -
RXN-14760 | NADP+ + UDP-N-acetyl-beta;-L-pneumosamine → H+ + NADPH + UDP-2-acetamido-2,6-dideoxy-beta;-L-lyxo-4-hexulose | cytosol | - | GLYMA.19G122400 | -
RXN-14760 | NAD + UDP-N-acetyl-beta;-L-pneumosamine → H+ + NADH + UDP-2-acetamido-2,6-dideoxy-beta;-L-lyxo-4-hexulose | cytosol | - | GLYMA.19G122400 | -
ecdysone-phosphate phosphatase | H2O + ecdysone 22-phosphate → phosphate + ecdysone | cytosol | - | GLYMA.08G339000 | -
RXN-14767 | NADP+ + UDP-N-acetyl-alpha;-D-quinovosamine → H+ + NADPH + UDP-2-acetamido-2,6-dideoxy-alpha;-D-xylo-hex4-ulose | cytosol | - | GLYMA.12G036900 | -
RXN-14767 | NAD + UDP-N-acetyl-alpha;-D-quinovosamine → H+ + NADH + UDP-2-acetamido-2,6-dideoxy-alpha;-D-xylo-hex4-ulose | cytosol | - | GLYMA.12G036900 | -
RXN-14816 | alpha;-D-galactose 6-phosphate ⇌ beta;-D-galactose 6-phosphate | cytosol | - | GLYMA.01G173300 or GLYMA.19G252700 or GLYMA.01G223900 or GLYMA.19G003300 or GLYMA.07G003000 or GLYMA.08G223600 or GLYMA.19G057200 or GLYMA.15G163600 or GLYMA.03G255100 or GLYMA.09G057300 or GLYMA.17G061300 or GLYMA.13G098500 or GLYMA.11G069800 or GLYMA.11G019200 or GLYMA.18G157000 | -
RXN-14879 | (S)-coclaurine + an unknown oxygen source → 6-O-methylnorlaudanosoline | cytosol | - | - | -
RXN-14904 | alpha;-D-ribofuranose ⇌ beta;-D-ribofuranose | cytosol | - | - | -
RXN0-5305 | beta;-D-ribofuranose ⇌ aldehydo-D-ribose | cytosol | - | - | -
RXN-14912 | H2O + 1-18:1-2-16:0-monogalactosyldiacylglycerol → H+ + oleate + sn-1-lyso-2-16:0-monogalactosyldiacylglycerol | cytosol | - | GLYMA.19G215200 or GLYMA.02G013700 or GLYMA.03G256900 or GLYMA.19G255100 or GLYMA.03G218400 or GLYMA.10G014400 or GLYMA.07G056800 | -
RXN-14921 | delta;-tocotrienol → 2-methyl-6-geranylgeranyl-1,4-benzoquinol | cytosol | - | GLYMA.04G082300 or GLYMA.06G084100 or GLYMA.04G082500 | -
RXN-14922 | gamma;-tocotrienol → 2,3-dimethyl-6-geranylgeranyl-1,4-benzoquinol | cytosol | - | GLYMA.04G082300 or GLYMA.06G084100 or GLYMA.04G082500 | -
RXN-14978 | H+ + NADPH + oxygen + protopanaxadiol → NADP+ + H2O + protopanaxatriol | cytosol | - | GLYMA.08G274500 | -
RXN-14994 | NADP+ + UDP-N-acetyl-beta;-L-pneumosamine → H+ + NADPH + UDP-2-acetamido-2,6-dideoxy-beta;-L-arabino-hexul-4-ose | cytosol | - | GLYMA.19G122400 | -
RXN-14759 | UDP-2-acetamido-2,6-dideoxy-beta;-L-arabino-hexul-4-ose → UDP-2-acetamido-2,6-dideoxy-beta;-L-lyxo-4-hexulose | cytosol | - | GLYMA.19G122400 | -
RXN-14994 | NAD + UDP-N-acetyl-beta;-L-pneumosamine → H+ + NADH + UDP-2-acetamido-2,6-dideoxy-beta;-L-arabino-hexul-4-ose | cytosol | - | GLYMA.19G122400 | -
RXN-14995 | H2O + 5-phospho-alpha;-D-ribose 1,2-cyclic phosphate → H+ + D-ribofuranose 2,5-bisphosphate | cytosol | - | GLYMA.17G217500 or GLYMA.08G073700 or GLYMA.17G217400 or GLYMA.05G118600 | -
RXN-14996 | H2O + D-ribofuranose 2,5-bisphosphate → phosphate + D-ribofuranose 5-phosphate | cytosol | - | GLYMA.17G217500 or GLYMA.08G073700 or GLYMA.17G217400 or GLYMA.05G118600 | -
RXN-15029 | H+ + NADPH + oxygen + aurachin C → NADP+ + H2O + aurachin C epoxide | cytosol | - | GLYMA.11G037100 or GLYMA.01G205700 or GLYMA.17G206700 or GLYMA.10G282200 | -
RXN-15029 | H+ + NADH + oxygen + aurachin C → NAD + H2O + aurachin C epoxide | cytosol | - | GLYMA.11G037100 or GLYMA.01G205700 or GLYMA.17G206700 or GLYMA.10G282200 | -
acylglycerone phosphate reductase | H+ + NADPH + 1-oleoyl-2-lyso-glycerone phosphate → NADP+ + 1-oleyl-2-lyso-phosphatidate | cytosol | - | GLYMA.05G108500 or GLYMA.11G237300 | -
RXN-15125 | L-Serine → H+ + H2O + 2-aminoprop-2-enoate | cytosol | - | GLYMA.08G013500 or GLYMA.05G206600 | -
3-oxo-palmitate decarboxylase | H+ + 3-oxo-palmitate → CO2 + 2-pentadecanone | cytosol | - | GLYMA.07G117900 or GLYMA.07G118000 or GLYMA.11G059500 or GLYMA.01G182700 or GLYMA.11G059400 or GLYMA.01G181300 | -
RXN-15297 | ATP + 6-deoxy-6-sulfo-D-fructose → H+ + ADP + 6-deoxy-6-sulfo-D-fructose 1-phosphate | cytosol | - | GLYMA.03G169300 or GLYMA.19G170600 or GLYMA.13G128400 | -
RXN-15325 | 2 H+ + 2 NADPH + 2 oxygen + miltiradiene → 2 NADP+ + 3 H2O + ferruginol | cytosol | - | GLYMA.18G222800 | -
cyanidin 3,7-diglucoside acyltransferase | 1-O-4-hydroxybenzoyl-beta;-D-glucose + cyanidin 3,7-di-O-beta;-D-glucoside → beta;-D-glucose + cyanidin 3-O-glucoside-7-O-(6-O-(p-hydroxybenzoyl)-glucoside) | cytosol | - | GLYMA.20G043400 or GLYMA.13G075200 | -
cyanidin 3-glucoside 7-O-(6-O-(p-hydroxybenzoyl)-glucoside glucosyltransferase | 1-O-4-hydroxybenzoyl-beta;-D-glucose + cyanidin 3-O-glucoside-7-O-(6-O-(p-hydroxybenzoyl)-glucoside) → H+ + 4-hydroxybenzoate + cyanidin 3-O-glucoside-7-O-(6-O-(4-O-(glucosyl)-oxybenzoyl)-glucoside) | cytosol | - | - | -
cyanidin 3-O-glucoside-7-O-(6-O-(4-O-(glucosyl)-oxybenzoyl)-glucoside) acyltransferase | 1-O-4-hydroxybenzoyl-beta;-D-glucose + cyanidin 3-O-glucoside-7-O-(6-O-(4-O-(glucosyl)-oxybenzoyl)-glucoside) → beta;-D-glucose + cyanidin 3-O-glucoside-7-O-(6-O-(4-O-(6-O-(p-hydroxybenzoyl)-glucosyl)-oxybenzoyl)-glucoside) | cytosol | - | GLYMA.20G043400 or GLYMA.13G075200 | -
3beta;-hydroxy-12,15-cassadiene-11-one monooxygenase | H+ + NADPH + oxygen + 3beta;-hydroxy-12,15-cassadiene-11-one → NADP+ + H2O + 2beta;,3beta;-dihydroxy-12,15-cassadiene-11-one | cytosol | - | GLYMA.20G053900 | -
ent-cassa-12,15-diene hydroxylase | H+ + NADPH + oxygen + ent-cassa-12,15-diene → NADP+ + H2O + 3alpha;-hydroxy-ent-cassadiene | cytosol | - | - | -
1,3,7-trimethyl-5-hydroxyisourate hydrolase | H2O + 1,3,7-trimethyl-5-hydroxyisourate → H+ + 3,6,8-trimethyl-2-oxo-4-hydroxy-4-carboxy-5-ureidoimidazoline | cytosol | - | - | -
ent-cassadiene 2-hydroxylase | H+ + NADPH + oxygen + ent-cassa-12,15-diene → NADP+ + H2O + 2alpha;-hydroxy-ent-cassadiene | cytosol | - | GLYMA.20G053900 | -
linuron hydrolase | H2O + linuron → CO2 + 3,4-dichloroaniline + N,O-dimethylhydroxylamine | cytosol | - | GLYMA.13G197200 or GLYMA.15G235400 | -
RXN-15651 | 2-oxoglutaramate → 2-hydroxy-5-oxoproline | cytosol | - | - | -
starch phosphorylase | phosphate + STARCH → alpha;-D-glucose 1-phosphate | cytosol | - | - | -
RXN-2222 | oxygen + 3-methylsulfinylpropyl-glucosinolate → H+ + methanesulfonate + 2-propenyl-glucosinolate | cytosol | - | - | -
RXN-2962 | NADP+ + S-hydroxymethylglutathione → H+ + NADPH + S-formylglutathione | cytosol | - | GLYMA.19G170100 or GLYMA.10G041000 or GLYMA.13G127900 or GLYMA.03G168700 | -
RXN-2962 | NAD + S-hydroxymethylglutathione → H+ + NADH + S-formylglutathione | cytosol | - | GLYMA.19G170100 or GLYMA.10G041000 or GLYMA.13G127900 or GLYMA.03G168700 | -
RXN-4310 | H2O + trans-zeatin riboside triphosphate → 2 H+ + phosphate + trans-zeatin riboside diphosphate | cytosol | - | - | -
RXN-4312 | H2O + trans-zeatin riboside diphosphate → H+ + phosphate + trans-zeatin riboside monophosphate | cytosol | - | - | -
RXN-4314 | H2O + trans-zeatin riboside monophosphate → D-ribofuranose 5-phosphate + trans-zeatin | cytosol | - | GLYMA.14G099500 or GLYMA.10G089000 or GLYMA.04G052600 or GLYMA.12G076700 or GLYMA.16G109500 or GLYMA.17G227200 or GLYMA.03G200800 or GLYMA.13G140900 or GLYMA.19G182100 or GLYMA.13G324700 or GLYMA.02G198300 or GLYMA.10G078500 or GLYMA.19G198400 or GLYMA.11G145100 or GLYMA.09G229100 or GLYMA.06G025200 or GLYMA.14G097200 or GLYMA.14G218100 or GLYMA.04G025100 or GLYMA.10G053800 or GLYMA.12G174900 or GLYMA.17G257200 or GLYMA.03G181300 or GLYMA.06G053000 | -
RXN-4661 | H+ + H2O + FAD + trans-zeatin → adenine + FADH2 + 3-methyl-4-trans-hydroxy-2-butenal | cytosol | - | GLYMA.15G170300 or GLYMA.13G104600 or GLYMA.09G063700 or GLYMA.09G063900 or GLYMA.17G054600 or GLYMA.09G063500 or GLYMA.17G054500 or GLYMA.13G104700 | -
RXN-4542 | H2O + cis-zeatin riboside monophosphate → phosphate + cis-zeatin riboside | cytosol | - | - | -
RXN-4541 | H2O + cis-zeatin riboside → D-ribofuranose + cis-zeatin | cytosol | - | - | -
RXN-4662 | H+ + H2O + FAD + cis-zeatin → adenine + FADH2 + 3-methyl-4-cis-hydroxy-2-butenal | cytosol | - | GLYMA.03G133300 or GLYMA.19G135100 | -
RXN-4605 | phenylacetothiohydroximate + UDP-D-glucose → UDP + benzyl-desulfoglucosinolate | cytosol | - | GLYMA.02G029900 or GLYMA.01G036000 | -
RXN-4641 | H+ + H2O + FAD + isopentenyl adenosine → 3-methyl-2-butenal + adenosine + FADH2 | cytosol | - | GLYMA.03G133300 or GLYMA.19G135100 | -
RXN-4681 | H+ + H2O + FAD + trans-zeatin riboside → adenosine + FADH2 + 3-methyl-4-trans-hydroxy-2-butenal | cytosol | - | GLYMA.03G133300 or GLYMA.19G135100 | -
5-epiaristolochene 1-hydroxylase | H+ + NADPH + oxygen + (+)-5-epi-aristolochene → NADP+ + H2O + 3-deoxy-capsidiol | cytosol | - | GLYMA.18G080100 | -
3-deoxycapsidiol 3-hydroxylase | H+ + NADPH + oxygen + 3-deoxy-capsidiol → NADP+ + H2O + capsidiol | cytosol | - | GLYMA.18G080100 | -
5-epi-aristolochene 3-hydroxylase | H+ + NADPH + oxygen + (+)-5-epi-aristolochene → NADP+ + H2O + 1-deoxy-capsidiol | cytosol | - | GLYMA.18G080100 | -
1-deoxycapsidiol 1-hydroxylase | H+ + NADPH + oxygen + 1-deoxy-capsidiol → NADP+ + H2O + capsidiol | cytosol | - | GLYMA.18G080100 | -
(-)-vetispiradiene monooxygenase | H+ + NADPH + oxygen + (-)-vetispiradiene → NADP+ + H2O + solavetivol | cytosol | - | GLYMA.10G114600 or GLYMA.17G125200 or GLYMA.10G115900 or GLYMA.11G062600 or GLYMA.11G062500 or GLYMA.01G179400 or GLYMA.02G298600 or GLYMA.14G015100 or GLYMA.10G114700 or GLYMA.01G179700 or GLYMA.15G050300 or GLYMA.02G156000 or GLYMA.10G115400 or GLYMA.01G179500 or GLYMA.01G179600 or GLYMA.07G267000 or GLYMA.08G109900 or GLYMA.10G116000 or GLYMA.20G006700 or GLYMA.04G189700 or GLYMA.11G062800 or GLYMA.02G156100 or GLYMA.10G116200 or GLYMA.10G115200 or GLYMA.02G298700 or GLYMA.07G267100 or GLYMA.01G217000 or GLYMA.11G062700 or GLYMA.08G182100 or GLYMA.17G007200 or GLYMA.02G235300 or GLYMA.10G115500 or GLYMA.10G115300 or GLYMA.02G298800 or GLYMA.10G115700 | -
solavetivol monooxygenase | H+ + NADPH + oxygen + solavetivol → NADP+ + 2 H2O + solavetivone | cytosol | - | GLYMA.10G114600 or GLYMA.17G125200 or GLYMA.10G115900 or GLYMA.11G062600 or GLYMA.11G062500 or GLYMA.01G179400 or GLYMA.02G298600 or GLYMA.14G015100 or GLYMA.10G114700 or GLYMA.01G179700 or GLYMA.15G050300 or GLYMA.02G156000 or GLYMA.10G115400 or GLYMA.01G179500 or GLYMA.01G179600 or GLYMA.07G267000 or GLYMA.08G109900 or GLYMA.10G116000 or GLYMA.20G006700 or GLYMA.04G189700 or GLYMA.11G062800 or GLYMA.02G156100 or GLYMA.10G116200 or GLYMA.10G115200 or GLYMA.02G298700 or GLYMA.07G267100 or GLYMA.01G217000 or GLYMA.11G062700 or GLYMA.08G182100 or GLYMA.17G007200 or GLYMA.02G235300 or GLYMA.10G115500 or GLYMA.10G115300 or GLYMA.02G298800 or GLYMA.10G115700 | -
valine N-monooxygenase | NADPH + oxygen + L-Valine → NADP+ + H2O + N-hydroxy-L-valine | cytosol | - | GLYMA.18G052200 or GLYMA.20G065100 or GLYMA.11G197800 or GLYMA.11G197400 or GLYMA.13G051600 or GLYMA.11G197300 or GLYMA.20G065000 | -
N-hydroxy-L-valine N-monooxygenase | H+ + NADPH + oxygen + N-hydroxy-L-valine → NADP+ + H2O + N,N-dihydroxy-L-valine | cytosol | - | GLYMA.18G052200 or GLYMA.20G065100 or GLYMA.11G197800 or GLYMA.11G197400 or GLYMA.13G051600 or GLYMA.11G197300 or GLYMA.20G065000 | -
N,N-dihydroxy-L-valine carboxy-lyase | H+ + N,N-dihydroxy-L-valine → CO2 + H2O + (E)-2-methylpropanal-oxime | cytosol | - | GLYMA.20G065100 or GLYMA.18G052200 or GLYMA.13G051600 or GLYMA.11G197400 or GLYMA.11G197800 or GLYMA.20G065000 or GLYMA.11G197300 | -
RXN-5164 | NADP+ + (+)-isomenthone → H+ + NADPH + (+)-pulegone | cytosol | - | GLYMA.08G235500 or GLYMA.20G101300 or GLYMA.07G211500 | -
RXN-5641 | H+ + L-Serine → CO2 + ethanolamine | cytosol | - | GLYMA.20G165900 or GLYMA.15G050600 or GLYMA.03G071300 or GLYMA.10G227600 or GLYMA.10G226200 or GLYMA.18G290500 or GLYMA.20G166000 or GLYMA.08G076400 or GLYMA.10G226100 or GLYMA.08G181700 | -
RXN-5682 | NADP + L-arogenate → NADPH + CARBON-DIOXIDE_p + L-Tyrosine | plastid | - | GLYMA.13G095900 or GLYMA.18G023100 or GLYMA.11G233900 or GLYMA.13G055500 or GLYMA.17G122300 or GLYMA.05G014000 or GLYMA.14G125400 or GLYMA.14G055300 | -
NADP phosphatase | NADP+ + H2O → NAD + phosphate | cytosol | - | - | -
RXN-6383 | H2O + acryloyl-CoA → 3-hydroxypropanoyl-CoA | mitochondrion | - | - | -
RXN-6384 | H2O + 3-hydroxypropanoyl-CoA → H+ + coenzyme A + 3-HYDROXY-PROPIONATE_m | mitochondrion | - | - | -
3-HYDROXYPROPIONATE-DEHYDROGENASE-RXN | NAD+ + 3-HYDROXY-PROPIONATE_m → H+ + NADH + malonate semialdehyde | mitochondrion | - | - | -
RXN-11213 | NAD+ + coenzyme A + H2O + malonate semialdehyde → H+ + NADH + acetyl-CoA + hydrogen carbonate | mitochondrion | - | - | -
RXN-6562 | H2O + 2-oxosuccinamate → Oxaloacetate + ammonium | cytosol | - | - | -
p-cymene methyl hydroxylase | H+ + NADH + oxygen + p-cymene → NAD + H2O + p-cumic alcohol | cytosol | - | GLYMA.20G123700 | -
RXN_6903_p | NADPH + H+ + succinate semialdehyde → NADP + 4-hydroxybutanoate | plastid | - | - | -
RXN-7002 | H+ + dihydrolipoate + ribose-1-arsenate → D-ribofuranose + arsenite + (R)-lipoate | cytosol | - | GLYMA.19G185200 | -
lipoate adenylyl transferase | H+ + ATP + (R)-lipoate → diphosphate + lipoyl-adenylate | cytosol | - | GLYMA.09G236600 | -
RXN-715 | H+ + NADPH + oxygen + 6-oxocampestanol → NADP+ + H2O + cathasterone | cytosol | - | GLYMA.02G057500 or GLYMA.16G068100 or GLYMA.01G120600 or GLYMA.01G175500 or GLYMA.11G067700 | -
RXN-720 | H+ + NADPH + oxygen + castasterone → NADP+ + H2O + brassinolide | cytosol | - | GLYMA.13G052900 or GLYMA.19G033900 or GLYMA.08G250000 or GLYMA.18G272300 | -
RXNQT-4397 | UDP-alpha;-D-glucose + brassinolide → H+ + UDP + brassinolide-23-O-glucoside | cytosol | - | GLYMA.19G187400 or GLYMA.18G274400 or GLYMA.03G187200 or GLYMA.19G187700 or GLYMA.10G062600 or GLYMA.19G187000 or GLYMA.03G187400 or GLYMA.19G187500 or GLYMA.19G187100 or GLYMA.10G062300 or GLYMA.16G073900 | -
RXN-7224 | H+ + NADPH + 2'-hydroxygenistein → NADP+ + dalbergioidin | cytosol | - | - | -
RXN-7488 | coenzyme A + ATP + 3-hydroxybenzoate → 3-hydroxybenzoyl-CoA + diphosphate + AMP | cytosol | - | - | -
RXN-7573 | 2 H+ + NADH + oxygen + 6-hydroxynicotinate → NAD + CO2 + H2O + 2,5-dihydroxypyridine | cytosol | - | GLYMA.14G127200 | -
RXN-7703 | NADPH + H2O → NADH + phosphate | cytosol | - | - | -
RXN-7733 | H2 + methanophenazine → dihydromethanophenazine | cytosol | - | GLYMA.18G155400 or GLYMA.08G367600 | -
RXN-7738 | H2O + chlorophyll a → H+ + phytol + chlorophyllide a | cytosol | - | GLYMA.07G097000 or GLYMA.10G003200 or GLYMA.09G181000 | -
RXN-13398 | 3 H+ + 2 NADPH + 2 oxygen + chlorophyllide a → 2 NADP+ + 3 H2O + chlorophyllide b | cytosol | - | GLYMA.15G215900 or GLYMA.04G249400 or GLYMA.06G113500 or GLYMA.13G078400 or GLYMA.14G150600 | -
RXN-5286 | NADP+ + chlorophyllide a → H+ + NADPH + divinylchlorophyllide a | cytosol | - | GLYMA.13G215400 or GLYMA.15G097700 or GLYMA.08G226600 or GLYMA.07G000500 or GLYMA.04G001500 | -
RXN-7739 | 3 H+ + chlorophyllide a → pheophorbide a + Mg+2_c | cytosol | - | - | -
3.1.1.82-RXN | H2O + pheophorbide a → CO2 + methanol + pyropheophorbide a | cytosol | - | GLYMA.04G256900 or GLYMA.06G324600 | -
RXN-13938 | H2O + pheophorbide a → methanol + C-132-carboxypyropheophorbide a | cytosol | - | - | -
RXN-13939 | C-132-carboxypyropheophorbide a → CO2 + pyropheophorbide a | cytosol | - | GLYMA.06G324600 or GLYMA.04G256900 | -
RXN-773 | H+ + NADPH + oxygen + campestanol → NADP+ + H2O + 6-deoxocathasterone | cytosol | - | GLYMA.02G057500 or GLYMA.16G068100 or GLYMA.11G067700 or GLYMA.01G175500 or GLYMA.01G120600 | -
RXN-11052 | H+ + NADPH + oxygen + 6-deoxocathasterone → NADP+ + H2O + 6-deoxotyphasterol | cytosol | - | GLYMA.04G030100 or GLYMA.02G051600 or GLYMA.08G193900 or GLYMA.07G010700 or GLYMA.02G104000 or GLYMA.01G170000 or GLYMA.02G104100 or GLYMA.11G073300 | -
RXN-7878 | H+ + NADPH + oxygen + cholestanol → NADP+ + H2O + (22alpha;)-hydroxy-cholestanol | cytosol | - | GLYMA.02G057500 or GLYMA.16G068100 or GLYMA.11G067700 or GLYMA.01G175500 or GLYMA.01G120600 | -
RXN-7891 | oxygen + 9-cis-violaxanthin → 5,6-epoxy-3-hydroxy-9-apo-beta;-caroten-9-one + 5,6-epoxy-3-hydroxy-12'-apo-beta;-caroten-12'-al | cytosol | - | GLYMA.13G202200 or GLYMA.12G236700 | -
RXN-7897 | oxygen + 8'-apo-beta;-carotenal → beta;-ionone + 4,9,13-trimethyltetradeca-2,4,6,8,10,12-hexaene-1,14-dial | cytosol | - | GLYMA.13G202200 or GLYMA.12G236700 | -
RXN-7931 | 3-cis-dodecenoyl-CoA ⇌ 2-trans-dodecenoyl-CoA | cytosol | - | GLYMA.17G027700 or GLYMA.07G246300 or GLYMA.17G027600 or GLYMA.19G089400 or GLYMA.09G191700 or GLYMA.12G104900 or GLYMA.07G085200 or GLYMA.07G246400 | -
RXN-7968 | H+ + NADPH + 3-dehydroshikimate → NADP+ + shikimate | cytosol | - | - | -
RXN-7968 | H+ + NADH + 3-dehydroshikimate → NAD + shikimate | cytosol | - | - | -
RXN-7974 | oxygen + 9-cis-violaxanthin → 2-cis,4-trans-xanthoxin + (3S,5R,6S)-5,6-epoxy-3-hydroxy-5,6-dihydro-12'-apo-beta;-caroten-12'-al | cytosol | - | GLYMA.01G154900 or GLYMA.06G085100 or GLYMA.06G085000 or GLYMA.08G096200 or GLYMA.04G083600 or GLYMA.04G083500 or GLYMA.05G140900 or GLYMA.08G176300 or GLYMA.15G250100 or GLYMA.08G255400 | -
RXN-8038 | all-trans neurosporene ⇌ beta;-zeacarotene | cytosol | - | GLYMA.03G128900 or GLYMA.19G131400 | -
RXN-8040 | all-trans neurosporene → alpha;-zeacarotene | cytosol | - | GLYMA.15G172200 or GLYMA.09G066200 | -
RXN-8042 | prolycopene ⇌ all-trans-lycopene | cytosol | - | GLYMA.10G086700 or GLYMA.02G188200 or GLYMA.07G273600 or GLYMA.17G001300 | -
RXN-12394 | 2 oxygen + all-trans-lycopene → 4,9-dimethyldodeca-2,4,6,8,10-pentaene-1,12-dial + 2 pseudoionone | cytosol | - | GLYMA.13G202200 | -
RXN-12395 | 2 oxygen + all-trans-lycopene → geranial + pseudoionone + 4,9,13-trimethyltetradeca-2,4,6,8,10,12-hexaene-1,14-dial | cytosol | - | GLYMA.13G202200 | -